Cardiolipin Biosynthesis CL(i-14:0/i-16:0/i-22:0/25:0) (SMP0517725)

Organism: Mus musculus
Category: Metabolite Pathway / Metabolic

Summary
Cardiolipin (CL) is an important component of the inner mitochondrial membrane where it constitutes about 20% of the total lipid composition. It is essential for the optimal function of numerous enzymes that are involved in mitochondrial energy metabolism (Wikipedia). Cardiolipin biosynthesis occurs mainly in the mitochondria, but there also exists an alternative synthesis route for CDP-diacylglycerol that takes place in the endoplasmic reticulum. This second route may supplement this pathway. All membrane-localized enzymes are coloured dark green in the image. First, dihydroxyacetone phosphate (or glycerone phosphate) from glycolysis is used by the cytosolic enzyme glycerol-3-phosphate dehydrogenase [NAD(+)] to synthesize sn-glycerol 3-phosphate. Second, the mitochondrial outer membrane enzyme glycerol-3-phosphate acyltransferase esterifies an acyl-group to the sn-1 position of sn-glycerol 3-phosphate to form 1-acyl-sn-glycerol 3-phosphate (lysophosphatidic acid or LPA). Third, the enzyme 1-acyl-sn-glycerol-3-phosphate acyltransferase converts LPA into phosphatidic acid (PA or 1,2-diacyl-sn-glycerol 3-phosphate) by esterifying an acyl-group to the sn-2 position of the glycerol backbone. PA is then transferred to the inner mitochondrial membrane to continue cardiolipin synthesis. Fourth, magnesium-dependent phosphatidate cytidylyltransferase catalyzes the conversion of PA into CDP-diacylglycerol. Fifth, CDP-diacylglycerol--glycerol-3-phosphate 3-phosphatidyltransferase synthesizes phosphatidylglycerophosphate (PGP). Sixth, phosphatidylglycerophosphatase and protein-tyrosine phosphatase dephosphorylates PGP to form phosphatidylglycerol (PG). Last, cardiolipin synthase catalyzes the synthesis of cardiolipin by transferring a phosphatidyl group from a second CDP-diacylglycerol to PG. It requires a divalent metal cation cofactor.

Reactions among these elements
1. Dihydroxyacetone phosphate + NADH => Glycerol 3-phosphate + NAD; catalyst: Glycerol-3-phosphate dehydrogenase [NAD(+)], cytoplasmic (Gpd1)
2. Isotetradecanoyl-CoA + Glycerol 3-phosphate => Coenzyme A + LysoPA(i-14:0/0:0); catalyst: Glycerol-3-phosphate acyltransferase
3. LysoPA(i-14:0/0:0) + Isohexadecanoyl-CoA => PA(i-14:0/i-16:0) + Coenzyme A; catalyst: 1-Acyl-sn-glycerol-3-phosphate acyltransferase epsilon
4. Cytidine triphosphate + PA(i-14:0/i-16:0) => Pyrophosphate + CDP-DG(i-14:0/i-16:0); catalyst: Phosphatidate cytidylyltransferase 2
5. CDP-DG(i-14:0/i-16:0) + Glycerol 3-phosphate => PGP(i-14:0/i-16:0) + Cytidine monophosphate; catalyst: CDP-diacylglycerol--glycerol-3-phosphate 3-phosphatidyltransferase, mitochondrial

Proteins
Glycerol-3-phosphate dehydrogenase [NAD(+)], cytoplasmic (Gpd1, P13707); Glycerol-3-phosphate dehydrogenase [NAD(+)], cytoplasmic (Gpd1, Q5DTS5); 1-Acyl-sn-glycerol-3-phosphate acyltransferase epsilon (Agpat5, Q9D1E8); 1-acyl-sn-glycerol-3-phosphate acyltransferase epsilon (Agpat5, Q8CGN6); Phosphatidate cytidylyltransferase 2 (Cds2, Q99L43); Phosphatidate cytidylyltransferase 2 (Cds2, Q6NSU1); CDP-diacylglycerol--glycerol-3-phosphate 3-phosphatidyltransferase, mitochondrial (Pgs1, Q8BHF7); CDP-diacylglycerol--glycerol-3-phosphate 3-phosphatidyltransferase, mitochondrial (Pgs1, Q8R4R7); Phosphatidylglycerophosphatase and protein-tyrosine phosphatase 1 (Ptpmt1, Q66GT5); Phosphatidylglycerophosphatase and protein-tyrosine phosphatase 1 (Ptpmt1, Q9D622); Glycerol-3-phosphate acyltransferase; Cardiolipin synthase

Genes in the diagram
Gpam, Crls1

Metabolites
CDP-DG(i-14:0/i-16:0); Coenzyme A; Cytidine monophosphate; Cytidine triphosphate; Dihydroxyacetone phosphate; Glycerol 3-phosphate; Hydrogen Ion; Isohexadecanoyl-CoA; Isotetradecanoyl-CoA; LysoPA(i-14:0/0:0); NAD; NADH; PA(i-14:0/i-16:0); PG(16:0/16:0); PGP(i-14:0/i-16:0); Phosphate; Pyrophosphate; Water

References
PMID 3027100, PMID 3755721, PMID 3015943, PMID 1721057, PMID 16682971, PMID 16141072